A KEGG organism pathway
Organism: Dermatophagoides pteronyssinus (European house dust mite) (Eukaryotes > Animals > other Arthropods > Chelicerates) (part 5 of 9)
Derived from the reference map by orthology, which does not show that the pathway is active here.

[Reaction sequence 79 (genes listed for only part of it)]
(1) Phosphatidate <=> CDP-diacylglycerol. CTP + Phosphatidate <=> Diphosphate + CDP-diacylglycerol (R01799, EC 2.7.7.41). Catalysed by phosphatidate cytidylyltransferase: 113788342, 113799049, Cds (113799179).
(2) CDP-diacylglycerol <=> Phosphatidylserine. Reaction R01800. No gene is listed for this step.
(3) Phosphatidylserine <=> Phosphatidylethanolamine. Phosphatidylserine <=> Phosphatidylethanolamine + CO2 (R02055, EC 4.1.1.65). Catalysed by phosphatidylserine decarboxylase: 113796266, 113798280.

[Reaction sequence 80 (genes listed for only part of it)]
(1) GMP <=> Guanosine. GMP + H2O <=> Guanosine + Orthophosphate (R01227, EC 3.1.3.5). Catalysed by 5'-nucleotidase: 113795678, 113795788.
(2) Guanosine <=> Guanine. Guanosine + Orthophosphate <=> Guanine + alpha-D-Ribose 1-phosphate (R02147, EC 2.4.2.1). Catalysed by purine-nucleoside phosphorylase: 113790283.
(3) Guanine <=> Xanthine. Reaction R01676. No gene is listed for this step.
(4) Xanthine <=> Urate. Reaction R02103 or R02107. No gene is listed for this step.

[Reaction sequence 81 (genes listed for only part of it)]
(1) 2,22,25-Trideoxyecdysone <=> 2,22-Dideoxyecdysone. Reaction R08133. No gene is listed for this step.
(2) 2,22-Dideoxyecdysone <=> 2-Deoxyecdysone. 2,22-Dideoxyecdysone + Oxygen + 2 Reduced adrenal ferredoxin + 2 H+ <=> 2-Deoxyecdysone + 2 Oxidized adrenal ferredoxin + H2O (R08134, EC 1.14.15.44). Catalysed by 3-dehydro-2,22-dideoxyecdysone 22-hydroxylase: 113794166.
(3) 2-Deoxyecdysone <=> Ecdysone (R08135, EC 1.14.-.-). Catalysed by ecdysteroid 2-hydroxylase: 113788517.
(4) Ecdysone <=> 20-Hydroxyecdysone. Ecdysone + Reduced acceptor + Oxygen <=> 20-Hydroxyecdysone + Acceptor + H2O (R02374, EC 1.14.99.22). Catalysed by ecdysone 20-monooxygenase: 113790380.

[Further reactions]
(25R)-3alpha,7alpha,12alpha-Trihydroxy-5beta-cholestan-26-oyl-CoA <=> (25S)-3alpha,7alpha,12alpha-Trihydroxy-5beta-cholestan-26-oyl-CoA (R08734, EC 5.1.99.4). Catalysed by alpha-methylacyl-CoA racemase: 113791685.
(25R)-3alpha,7alpha-Dihydroxy-5beta-cholestanoyl-CoA <=> (25S)-3alpha,7alpha-Dihydroxy-5beta-cholestanoyl-CoA (R08739, EC 5.1.99.4). Catalysed by alpha-methylacyl-CoA racemase: 113791685.
5-Dehydroavenasterol <=> Isofucosterol (R07487, EC 1.3.1.21). Catalysed by 7-dehydrocholesterol reductase: LBR (113792916).
5-Dehydroepisterol <=> 24-Methylenecholesterol (R07492, EC 1.3.1.21). Catalysed by 7-dehydrocholesterol reductase: LBR.
(3S)-Citramalyl-CoA <=> Acetyl-CoA + Pyruvate (R00237, EC 4.1.3.25). Catalysed by (S)-citramalyl-CoA lyase: 113789839.
7-Dehydrocholesterol <=> Cholesterol. Cholesterol + NAD+ <=> 7-Dehydrocholesterol + NADH + H+ (R01451, EC 1.3.1.21). Catalysed by 7-dehydrocholesterol reductase: LBR.
7-Dehydrocholesterol <=> Cholesterol. Cholesterol + NADP+ <=> 7-Dehydrocholesterol + NADPH + H+ (R01456, EC 1.3.1.21). Catalysed by 7-dehydrocholesterol reductase: LBR.
OPC8-CoA <=> trans-2-Enoyl-OPC8-CoA. OPC8-CoA + FAD <=> trans-2-Enoyl-OPC8-CoA + FADH2 (R07888, EC 1.3.3.6). Catalysed by acyl-CoA oxidase: 113794175.
OPC6-CoA <=> trans-2-Enoyl-OPC6-CoA. OPC6-CoA + FAD <=> trans-2-Enoyl-OPC6-CoA + FADH2 (R07892, EC 1.3.3.6). Catalysed by acyl-CoA oxidase: 113794175.
OPC4-CoA <=> trans-2-Enoyl-OPC4-CoA. OPC4-CoA + FAD <=> trans-2-Enoyl-OPC4-CoA + FADH2 (R07896, EC 1.3.3.6). Catalysed by acyl-CoA oxidase: 113794175.
4-Coumarate <=> p-Coumaroyl-CoA. ATP + 4-Coumarate + CoA <=> AMP + Diphosphate + p-Coumaroyl-CoA (R01616, EC 6.2.1.12). Catalysed by 4-coumarate--CoA ligase: 113790268, 113795492, 113799345, 113799347, 113799499.
Pyruvate <=> Oxaloacetate. ATP + Pyruvate + HCO3- <=> ADP + Orthophosphate + Oxaloacetate (R00344, EC 6.4.1.1). Catalysed by pyruvate carboxylase: PCB (113794274).
Citrate <=> Acetyl-CoA. ATP + Citrate + CoA <=> ADP + Orthophosphate + Acetyl-CoA + Oxaloacetate (R00352, EC 2.3.3.8). Catalysed by ATP citrate (pro-S)-lyase: ATPCL (113791137).
(2S)-Ethylmalonyl-CoA <=> (2R)-Ethylmalonyl-CoA (R09979, EC 5.1.99.1). Catalysed by methylmalonyl-CoA/ethylmalonyl-CoA epimerase: 113790279.
2-Oxoglutarate <=> L-Glutamate. L-Glutamate + NADP+ + H2O <=> 2-Oxoglutarate + Ammonia + NADPH + H+ (R00248, EC 1.4.1.3). Catalysed by glutamate dehydrogenase (NAD(P)+): Gdh (113796431).
D-Erythrose 4-phosphate + Glycerone phosphate <=> Sedoheptulose 1,7-bisphosphate. Sedoheptulose 1,7-bisphosphate <=> Glycerone phosphate + D-Erythrose 4-phosphate (R01829, EC 4.1.2.13). Catalysed by fructose-bisphosphate aldolase, class I: Ald1; fructose-bisphosphate aldolase, class II: 113792320, 113796712.
3-Methyl-2-oxobutanoic acid <=> L-Valine. L-Valine + 2-Oxoglutarate <=> 3-Methyl-2-oxobutanoic acid + L-Glutamate (R01214, EC 2.6.1.42). Catalysed by branched-chain amino acid aminotransferase: Bcat.
(S)-3-Methyl-2-oxopentanoic acid <=> L-Isoleucine. L-Isoleucine + 2-Oxoglutarate <=> (S)-3-Methyl-2-oxopentanoic acid + L-Glutamate (R02199, EC 2.6.1.42). Catalysed by branched-chain amino acid aminotransferase: Bcat.
D-Glycerate <=> 2-Phospho-D-glycerate. D-Glycerate + ATP <=> 2-Phospho-D-glycerate + ADP (R08572, EC 2.7.1.165). Catalysed by glycerate 2-kinase: 113793144.
Malonyl-[acp] methyl ester <=> 3-Ketoglutaryl-[acp] methyl ester. Malonyl-[acp] methyl ester + Malonyl-[acyl-carrier protein] <=> 3-Ketoglutaryl-[acp] methyl ester + CO2 + Acyl-carrier protein (R10115, EC 2.3.1.179). Catalysed by 3-oxoacyl-[acyl-carrier-protein] synthase II: 113788815.
Glutaryl-[acp] methyl ester <=> 3-Ketopimeloyl-[acp] methyl ester. Glutaryl-[acp] methyl ester + Malonyl-[acyl-carrier protein] <=> 3-Ketopimeloyl-[acp] methyl ester + CO2 + Acyl-carrier protein (R10119, EC 2.3.1.179). Catalysed by 3-oxoacyl-[acyl-carrier-protein] synthase II: 113788815.
Uridine <=> alpha-D-Ribose 1-phosphate. Uridine + Orthophosphate <=> Uracil + alpha-D-Ribose 1-phosphate (R01876, EC 2.4.2.3). Catalysed by uridine phosphorylase: 113799599.
Riboflavin <=> FMN. ATP + Riboflavin <=> ADP + FMN (R00549, EC 2.7.1.26). Catalysed by riboflavin kinase: Rfk (113798214).
FMN <=> FAD. ATP + FMN <=> Diphosphate + FAD (R00161, EC 2.7.7.2). Catalysed by FAD synthetase: 113791325.
1-Phosphatidyl-D-myo-inositol <=> (GlcNAc)1 (Ino-P)1. UDP-N-acetyl-D-glucosamine + 1-Phosphatidyl-D-myo-inositol <=> UDP + G00143 (R05916, EC 2.4.1.198). Catalysed by phosphatidylinositol N-acetylglucosaminyltransferase subunit A: PIG-A (113791909), 113794469; phosphatidylinositol N-acetylglucosaminyltransferase subunit C: PIG-C (113790964); phosphatidylinositol N-acetylglucosaminyltransferase subunit Q: PIG-Q (113797087); phosphatidylinositol N-acetylglucosaminyltransferase subunit P: PIG-P (113791338); dolichol phosphate-mannose biosynthesis regulatory protein: 113798899.
(GlcNAc)1 (Ino-P)1 <=> (GlcN)1 (Ino-P)1. G00143 + H2O <=> G00144 + Acetate (R05917, EC 3.5.1.89). Catalysed by N-acetylglucosaminylphosphatidylinositol deacetylase: PIG-L (113795728), 113799052.
(GlcN)1 (Ino-P)1 <=> (GlcN)1 (Ino(acyl)-P)1. G00144 + Palmitoyl-CoA <=> G00145 + CoA (R05918, EC 2.3.-.-). Catalysed by glucosaminylphosphatidylinositol acyltransferase: 113790252.
(GlcN)1 (Ino(acyl)-P)1 (Man)1 <=> (GlcN)1 (Ino(acyl)-P)1 (Man)2. G00146 + Dolichyl phosphate D-mannose <=> G13128 + Dolichyl phosphate (R12350, EC 2.4.1.-). Catalysed by GPI mannosyltransferase 2: PIG-V (113789450).
(GlcN)1 (Ino(acyl)-P)1 (Man)3 (EtN)2 (P)2 <=> (GlcN)1 (Ino(acyl)-P)1 (Man)3 (EtN)3 (P)3. Phosphatidylethanolamine + G13044 <=> 1,2-Diacyl-sn-glycerol + G13152 (R12702, EC 2.7.-.-). Catalysed by ethanolamine phosphate transferase 2 subunit G: 113789903.
5-Methoxy-2-methyl-3-(all-trans-polyprenyl)benzene-1,4-diol <=> 3-Demethylubiquinol. 5-Methoxy-2-methyl-3-(all-trans-polyprenyl)benzene-1,4-diol + Reduced acceptor + Oxygen <=> 3-Demethylubiquinol + Acceptor + H2O (R12067, EC 1.14.99.60). Catalysed by 3-demethoxyubiquinol 3-hydroxylase: Coq7.
L-Cystathionine <=> L-Homocysteine. L-Cystathionine + H2O <=> L-Homocysteine + Ammonia + Pyruvate (R01286, EC 4.4.1.13). Catalysed by kynurenine---oxoglutarate transaminase / cysteine-S-conjugate beta-lyase / glutamine---phenylpyruvate transaminase: Kyat (113793296).
L-Homocysteine <=> L-Methionine. 5-Methyltetrahydrofolate + L-Homocysteine <=> Tetrahydrofolate + L-Methionine (R00946, EC 2.1.1.13). Catalysed by 5-methyltetrahydrofolate--homocysteine methyltransferase: 113789828.
(GlcA)2 (GlcN)1 (GlcNAc)1 (S)2 <=> (GlcA)2 (GlcNAc)2 (S)2. Acetyl-CoA + G13037 <=> CoA + G13038 (R07815, EC 2.3.1.78). Catalysed by heparan-alpha-glucosaminide N-acetyltransferase: Hgsnat (113798298).
(GlcA)2 (GlcNAc)1 (S)1 <=> (GlcA)1 (GlcNAc)1 (S)1. G13040 + H2O <=> G09660 + D-Glucuronate (R07818, EC 3.2.1.31). Catalysed by beta-glucuronidase: 113794176.
5-Carboxy-2-pentenoyl-CoA <=> (3S)-3-Hydroxyadipyl-CoA. 5-Carboxy-2-pentenoyl-CoA + H2O <=> (3S)-3-Hydroxyadipyl-CoA (R06942, EC 4.2.1.17). Catalysed by enoyl-CoA hydratase: Echs1; enoyl-CoA hydratase / long-chain 3-hydroxyacyl-CoA dehydrogenase: Mtpalpha.
(3S)-3-Hydroxyadipyl-CoA <=> 3-Oxoadipyl-CoA. (3S)-3-Hydroxyadipyl-CoA + NAD+ <=> 3-Oxoadipyl-CoA + NADH + H+ (R06941, EC 1.1.1.35). Catalysed by 3-hydroxyacyl-CoA dehydrogenase: 113794498, 113794509.
D-Fructose 6-phosphate <=> D-Mannose 6-phosphate. D-Mannose 6-phosphate <=> D-Fructose 6-phosphate (R00772, EC 5.3.1.8). Catalysed by mannose-6-phosphate isomerase: Mpi (113797801), 113799882.
Oxaloacetate <=> L-Aspartate. L-Aspartate + 2-Oxoglutarate <=> Oxaloacetate + L-Glutamate (R00355, EC 2.6.1.1). Catalysed by aspartate aminotransferase, cytoplasmic: Got1; aspartate aminotransferase, mitochondrial: 113790450, Got2.
Pyruvate <=> L-Alanine. L-Alanine + 2-Oxoglutarate <=> Pyruvate + L-Glutamate (R00258, EC 2.6.1.2). Catalysed by alanine transaminase: 113791880, 113798708.
(6Z,9Z,12Z,15Z,18Z,21Z)-Tetracosahexaenoyl-CoA => (2E,6Z,9Z,12Z,15Z,18Z,21Z)-Tetracosaheptaenoyl-CoA. (6Z,9Z,12Z,15Z,18Z,21Z)-Tetracosahexaenoyl-CoA + Oxygen <=> (2E,6Z,9Z,12Z,15Z,18Z,21Z)-Tetracosaheptaenoyl-CoA + Hydrogen peroxide (R07934, EC 1.3.3.6). Catalysed by acyl-CoA oxidase: 113794175.
(6Z,9Z,12Z,15Z,18Z)-Tetracosapentaenoyl-CoA => (2E,6Z,9Z,12Z,15Z,18Z)-Tetracosahexaenoyl-CoA. (6Z,9Z,12Z,15Z,18Z)-Tetracosapentaenoyl-CoA + Oxygen <=> (2E,6Z,9Z,12Z,15Z,18Z)-Tetracosahexaenoyl-CoA + Hydrogen peroxide (R07950, EC 1.3.3.6). Catalysed by acyl-CoA oxidase: 113794175.
Glycine <=> 5-Aminolevulinate. Succinyl-CoA + Glycine <=> 5-Aminolevulinate + CoA + CO2 (R00830, EC 2.3.1.37). Catalysed by 5-aminolevulinate synthase: Alas (113795740).
7,8-Dihydroneopterin 3'-triphosphate <=> 6-Carboxy-5,6,7,8-tetrahydropterin. 7,8-Dihydroneopterin 3'-triphosphate + H2O <=> 6-Carboxy-5,6,7,8-tetrahydropterin + Acetaldehyde + Triphosphate (R09959, EC 4.1.2.50). Catalysed by 6-pyruvoyltetrahydropterin/6-carboxytetrahydropterin synthase: pr.
Acetate <=> Acetyl-CoA. ATP + Acetate + CoA <=> AMP + Diphosphate + Acetyl-CoA (R00235, EC 6.2.1.1). Catalysed by acetyl-CoA synthetase: 113789958, AcCoAS (113791277), 113792128.
2-Oxo-3-hydroxy-4-phosphobutanoate <=> O-Phospho-4-hydroxy-L-threonine. O-Phospho-4-hydroxy-L-threonine + 2-Oxoglutarate <=> 2-Oxo-3-hydroxy-4-phosphobutanoate + L-Glutamate (R05085, EC 2.6.1.52). Catalysed by phosphoserine aminotransferase: 113790196.
Pyridoxine phosphate <=> Pyridoxal phosphate. Pyridoxine phosphate + Oxygen <=> Hydrogen peroxide + Pyridoxal phosphate (R00278, EC 1.4.3.5). Catalysed by pyridoxamine 5'-phosphate oxidase: 113788598, 113795935.
Thiamin monophosphate <=> Thiamine. Thiamin monophosphate + H2O <=> Thiamine + Orthophosphate (R02135, EC 3.1.3.1, 3.1.3.2). Catalysed by alkaline phosphatase: 113790221, 113792861, 113798252, Alp6; low molecular weight phosphotyrosine protein phosphatase: 113790453.
Thiamine <=> Thiamin diphosphate. ATP + Thiamine <=> AMP + Thiamin diphosphate (R00619, EC 2.7.6.2). Catalysed by thiamine pyrophosphokinase: 113789519.
L-Tryptophan <=> Tryptamine. L-Tryptophan <=> Tryptamine + CO2 (R00685, EC 4.1.1.105, 4.1.1.28). Catalysed by aromatic-L-amino-acid/L-tryptophan decarboxylase: 113795103.
17alpha-Hydroxypregnenolone <=> 17alpha-Hydroxyprogesterone. 17alpha-Hydroxypregnenolone + NAD+ <=> 17alpha-Hydroxyprogesterone + NADH + H+ (R03327, EC 1.1.1.145, 5.3.3.1). Catalysed by 3beta-hydroxy-Delta5-steroid dehydrogenase / steroid Delta-isomerase: 113794090.
2-trans,6-trans-Farnesal <=> Farnesoic acid. 2-trans,6-trans-Farnesal + NAD+ + H2O <=> Farnesoic acid + NADH + H+ (R08146, EC 1.2.1.3). Catalysed by aldehyde dehydrogenase (NAD+): 113789421, 113793411, 113796096.
Farnesoic acid <=> Methyl farnesoate. Farnesoic acid + S-Adenosyl-L-methionine <=> Methyl farnesoate + S-Adenosyl-L-homocysteine (R08147, EC 2.1.1.325). Catalysed by juvenile hormone-III synthase: 113788597.
Juvenile hormone III acid <=> Juvenile hormone III. Juvenile hormone III acid + S-Adenosyl-L-methionine <=> Juvenile hormone III + S-Adenosyl-L-homocysteine (R08151, EC 2.1.1.325). Catalysed by juvenile hormone-III synthase: 113788597.
Pregnenolone <=> Progesterone. Pregnenolone + NAD+ <=> Progesterone + NADH + H+ (R02216, EC 1.1.1.145, 5.3.3.1). Catalysed by 3beta-hydroxy-Delta5-steroid dehydrogenase / steroid Delta-isomerase: 113794090.
Dehydroepiandrosterone <=> Androstenedione. Dehydroepiandrosterone + NAD+ <=> Androstenedione + NADH + H+ (R01837, EC 1.1.1.145, 5.3.3.1). Catalysed by 3beta-hydroxy-Delta5-steroid dehydrogenase / steroid Delta-isomerase: 113794090.
L-Glutamine <=> Carbamoyl phosphate. 2 ATP + L-Glutamine + HCO3- + H2O <=> 2 ADP + Orthophosphate + L-Glutamate + Carbamoyl phosphate (R00575, EC 6.3.5.5). Catalysed by carbamoyl-phosphate synthase / aspartate carbamoyltransferase / dihydroorotase: r (113795876).
Carbamoyl phosphate <=> N-Carbamoyl-L-aspartate. Carbamoyl phosphate + L-Aspartate <=> Orthophosphate + N-Carbamoyl-L-aspartate (R01397, EC 2.1.3.2). Catalysed by carbamoyl-phosphate synthase / aspartate carbamoyltransferase / dihydroorotase: r.
N-Carbamoyl-L-aspartate <=> (S)-Dihydroorotate. (S)-Dihydroorotate + H2O <=> N-Carbamoyl-L-aspartate (R01993, EC 3.5.2.3). Catalysed by carbamoyl-phosphate synthase / aspartate carbamoyltransferase / dihydroorotase: r.
Orotate + 5-Phospho-alpha-D-ribose 1-diphosphate <=> Orotidine 5'-phosphate. Orotidine 5'-phosphate + Diphosphate <=> Orotate + 5-Phospho-alpha-D-ribose 1-diphosphate (R01870, EC 2.4.2.10). Catalysed by uridine monophosphate synthetase: 113791675.
Orotidine 5'-phosphate <=> UMP. Orotidine 5'-phosphate <=> UMP + CO2 (R00965, EC 4.1.1.23). Catalysed by uridine monophosphate synthetase: 113791675.
[Protein]-L-serine + UDP-N-acetyl-D-galactosamine <=> Tn antigen. UDP-N-acetyl-D-galactosamine + [Protein]-L-serine <=> UDP + Tn antigen (R05907, EC 2.4.1.41). Catalysed by polypeptide N-acetylgalactosaminyltransferase: 113789615, 113789759, Pgant5 (113792139), 113792141, 113792595, 113792733, 113794522, 113795323, 113796007, 113798877.
Tn antigen <=> Thomsen-Friedenreich antigen. UDP-D-galactose + Tn antigen <=> UDP + Thomsen-Friedenreich antigen (R05908, EC 2.4.1.122). Catalysed by glycoprotein-N-acetylgalactosamine 3-beta-galactosyltransferase: 113791436, 113792129.
L-Threonine <=> 2-Oxobutanoate. L-Threonine <=> 2-Oxobutanoate + Ammonia (R00996, EC 4.3.1.19). Catalysed by L-serine/L-threonine ammonia-lyase: 113790729.
L-Cystathionine <=> L-Cysteine. L-Cystathionine + H2O <=> L-Cysteine + Ammonia + 2-Oxobutanoate (R01001, EC 4.4.1.1). Catalysed by cystathionine gamma-lyase: Cth (113792039).
L-Tyrosine <=> Tyramine. L-Tyrosine <=> Tyramine + CO2 (R00736, EC 4.1.1.28). Catalysed by aromatic-L-amino-acid/L-tryptophan decarboxylase: 113795103.
Ammonia <=> L-Glutamine. ATP + L-Glutamate + Ammonia <=> ADP + Orthophosphate + L-Glutamine (R00253, EC 6.3.1.2). Catalysed by glutamine synthetase: 113790525, 113796265, 113798128, 113798147.
(2R)-3-Sulfolactate <=> 3-Sulfopyruvate. (2R)-3-Sulfolactate + NAD+ <=> 3-Sulfopyruvate + NADH + H+ (R07136, EC 1.1.1.37). Catalysed by malate dehydrogenase: Mdh1; malate dehydrogenase: Mdh2.
L-Aspartate <=> beta-Alanine. L-Aspartate <=> beta-Alanine + CO2 (R00489, EC 4.1.1.15). Catalysed by glutamate decarboxylase: Gad1.
Acetoacetate <=> (R)-3-Hydroxybutanoate. (R)-3-Hydroxybutanoate + NAD+ <=> Acetoacetate + NADH + H+ (R01361, EC 1.1.1.30). Catalysed by 3-hydroxybutyrate dehydrogenase: 113793645, 113794278.
L-Serine <=> Pyruvate. L-Serine <=> Pyruvate + Ammonia (R00220, EC 4.3.1.17, 4.3.1.19). Catalysed by L-serine/L-threonine ammonia-lyase: 113790729.
Spermine <=> 3-Aminopropanal. Spermine + Oxygen + H2O <=> Spermidine + 3-Aminopropanal + Hydrogen peroxide (R09076, EC 1.5.3.16). Catalysed by spermine oxidase: 113789150, 113792038.
3-Aminopropanal <=> beta-Alanine. 3-Aminopropanal + NAD+ + H2O <=> beta-Alanine + NADH + H+ (R00904, EC 1.2.1.3, 1.2.1.5). Catalysed by aldehyde dehydrogenase (NAD+): 113789421, 113793411, 113796096; aldehyde dehydrogenase (NAD(P)+): 113791015, 113799854; aldehyde dehydrogenase family 7 member A1: Aldh7A1.
N-Acetyl-alpha-D-galactosamine 1-phosphate <=> UDP-N-acetyl-D-galactosamine. UTP + N-Acetyl-alpha-D-galactosamine 1-phosphate <=> Diphosphate + UDP-N-acetyl-D-galactosamine (R10183, EC 2.7.7.83). Catalysed by UDP-N-acetylglucosamine/UDP-N-acetylgalactosamine diphosphorylase: mmy.
Testosterone <=> Dihydrotestosterone. Dihydrotestosterone + NADP+ <=> Testosterone + NADPH + H+ (R02497, EC 1.3.1.22). Catalysed by 3-oxo-5-alpha-steroid 4-dehydrogenase 3 / polyprenol reductase: 113793835.
Glycerone <=> Glycerone phosphate. ATP + Glycerone <=> ADP + Glycerone phosphate (R01011, EC 2.7.1.29). Catalysed by triose/dihydroxyacetone kinase / FAD-AMP lyase (cyclizing): 113798127.
(S)-Malate <=> Pyruvate + CO2. (S)-Malate + NADP+ <=> Pyruvate + CO2 + NADPH + H+ (R00216, EC 1.1.1.40). Catalysed by malate dehydrogenase (oxaloacetate-decarboxylating)(NADP+): 113794146.
Sulfate <=> Adenylyl sulfate. ATP + Sulfate <=> Diphosphate + Adenylyl sulfate (R00529, EC 2.7.7.4). Catalysed by 3'-phosphoadenosine 5'-phosphosulfate synthase: Papss (113791870).
Adenylyl sulfate <=> 3'-Phosphoadenylyl sulfate. ATP + Adenylyl sulfate <=> ADP + 3'-Phosphoadenylyl sulfate (R00509, EC 2.7.1.25). Catalysed by 3'-phosphoadenosine 5'-phosphosulfate synthase: Papss.
2,5-Dioxopentanoate <=> 2-Oxoglutarate. 2,5-Dioxopentanoate + NADP+ + H2O <=> 2-Oxoglutarate + NADPH + H+ (R00264, EC 1.2.1.3). Catalysed by aldehyde dehydrogenase (NAD+): 113789421, 113793411, 113796096.
Phenylpyruvate <=> L-Phenylalanine. L-Phenylalanine + 2-Oxoglutarate <=> Phenylpyruvate + L-Glutamate (R00694, EC 2.6.1.1, 2.6.1.5). Catalysed by tyrosine aminotransferase: Tat; aspartate aminotransferase, cytoplasmic: Got1; aspartate aminotransferase, mitochondrial: 113790450, Got2.
L-Glutamate 5-semialdehyde <=> L-Glutamate. L-Glutamate 5-semialdehyde + NADP+ + H2O <=> L-Glutamate + NADPH + H+ (R13148, EC 1.2.1.88). Catalysed by 1-pyrroline-5-carboxylate dehydrogenase: P5CDh1 (113797922).
UDP-glucuronate <=> UDP-D-xylose. UDP-glucuronate <=> UDP-D-xylose + CO2 (R01384, EC 4.1.1.35). Catalysed by UDP-glucuronate decarboxylase: 113799763.
myo-Inositol <=> D-Glucuronate. myo-Inositol + Oxygen <=> D-Glucuronate + H2O (R01184, EC 1.13.99.1). Catalysed by inositol oxygenase: Miox (113798250).
N-Acetyl-D-glucosamine <=> N-Acetyl-D-glucosamine 6-phosphate. ATP + N-Acetyl-D-glucosamine <=> ADP + N-Acetyl-D-glucosamine 6-phosphate (R01201, EC 2.7.1.59). Catalysed by N-acetylglucosamine kinase: Nagk (113793200).
N-Acylsphingosine <=> Glucosylceramide. UDP-glucose + N-Acylsphingosine <=> UDP + Glucosylceramide (R01497, EC 2.4.1.80). Catalysed by ceramide glucosyltransferase: GlcT (113793369).
Betaine aldehyde <=> Betaine. Betaine aldehyde + NAD+ + H2O <=> Betaine + NADH + 2 H+ (R02565, EC 1.2.1.8). Catalysed by aldehyde dehydrogenase family 7 member A1: Aldh7A1.
Betaine aldehyde <=> Betaine. Betaine aldehyde + NADP+ + H2O <=> Betaine + NADPH + 2 H+ (R02566, EC 1.2.1.8). Catalysed by aldehyde dehydrogenase family 7 member A1: Aldh7A1.
Lc3Cer <=> Lc4Cer. UDP-D-galactose + Lc3Cer <=> UDP + Lc4Cer (R06006, EC 2.4.1.86). Catalysed by beta-1,3-galactosyltransferase 1: 113799684.
Lc3Cer <=> Paragloboside. UDP-D-galactose + Lc3Cer <=> UDP + Paragloboside (R05977, EC 2.4.1.-). Catalysed by beta-1,4-galactosyltransferase 1: 113798918.
Hexadecanoic acid <=> Palmitoyl-CoA. ATP + Hexadecanoic acid + CoA <=> AMP + Palmitoyl-CoA + Diphosphate (R01280, EC 6.2.1.3). Catalysed by long-chain-fatty-acid---CoA ligase: 113789249, 113790936, 113792739, 113793040, 113793574, 113794581, 113794638, 113794726, 113794890, 113795924, 113796824, 113797287, 113797288, 113797289, 113797506, 113798164, 113798928, 113799366.
Ubiquinone + NADH + H+ => Ubiquinol + NAD+. Ubiquinone + NADH + H+ + 4 H+ <=> Ubiquinol + NAD+ + 4 H+ (R11945, EC 7.1.1.2). Catalysed by NADH-ubiquinone oxidoreductase chain 1: ND1 (7564650); NADH-ubiquinone oxidoreductase chain 2: ND2 (7564655); NADH-ubiquinone oxidoreductase chain 3: ND3 (7564649); NADH-ubiquinone oxidoreductase chain 4: ND4 (7564653); NADH-ubiquinone oxidoreductase chain 4L: ND4L (7564652); NADH-ubiquinone oxidoreductase chain 5: 113798153, ND5 (7564654); NADH dehydrogenase (ubiquinone) Fe-S protein 1: ND-75 (113794068); NADH dehydrogenase (ubiquinone) Fe-S protein 2: ND-49 (113799164); NADH dehydrogenase (ubiquinone) Fe-S protein 3: ND-30 (113792815); NADH dehydrogenase (ubiquinone) Fe-S protein 7: 113793905; NADH dehydrogenase (ubiquinone) Fe-S protein 8: ND-23 (113789795); NADH dehydrogenase (ubiquinone) flavoprotein 1: ND-51 (113793757); NADH dehydrogenase (ubiquinone) flavoprotein 2: 113793585.
Ubiquinone + Succinate <=> Ubiquinol + Fumarate (R13223, EC 1.3.5.1). Catalysed by succinate dehydrogenase (ubiquinone) flavoprotein subunit: SdhA; succinate dehydrogenase (ubiquinone) iron-sulfur subunit: 113789859.
D-Ribose 5-phosphate <=> 5-Phospho-alpha-D-ribose 1-diphosphate. ATP + D-Ribose 5-phosphate <=> AMP + 5-Phospho-alpha-D-ribose 1-diphosphate (R01049, EC 2.7.6.1). Catalysed by ribose-phosphate pyrophosphokinase: 113788703, Prps (113798346).
(Glc)3 (GlcNAc)2 (Man)9 (PP-Dol)1 + Protein asparagine <=> Dolichyl diphosphate + (Glc)3 (GlcNAc)2 (Man)9 (Asn)1. Protein asparagine + G00008 <=> Dolichyl diphosphate + G00009 (R05976, EC 2.4.99.18). Catalysed by dolichyl-diphosphooligosaccharide---protein glycosyltransferase: Stt3B (113789998), Stt3A (113793747); dolichyl-diphosphooligosaccharide---protein glycosyltransferase subunit 1 (ribophorin I): 113790497; dolichyl-diphosphooligosaccharide---protein glycosyltransferase subunit 2 (ribophorin II): OstDelta (113791057); dolichyl-diphosphooligosaccharide---protein glycosyltransferase subunit DAD1/OST2: Dad1 (113797498); dolichyl-diphosphooligosaccharide---protein glycosyltransferase subunit DDOST/WBP1: Ost48 (113794069).
ADP + Orthophosphate <=> ATP + H2O. ATP + H2O <=> ADP + Orthophosphate (R00086, EC 3.6.1.5). Catalysed by apyrase: 113798542.
Malonyl-[acyl-carrier protein] + Hexadecanoyl-[acp] <=> 3-Oxostearoyl-[acp]. Hexadecanoyl-[acp] + Malonyl-[acyl-carrier protein] <=> 3-Oxostearoyl-[acp] + Acyl-carrier protein + CO2 (R07762, EC 2.3.1.179, 2.3.1.199). Catalysed by 3-oxoacyl-[acyl-carrier-protein] synthase II: 113788815; elongation of very long chain fatty acids protein 6: 113788432, 113788434, 113788448, 113788449, 113789170, 113791112, 113791115, 113791116, 113793021, 113797054, 113797230.
Tetradecanoyl-[acp] <=> Tetradecanoic acid. Tetradecanoyl-[acp] + H2O <=> Acyl-carrier protein + Tetradecanoic acid (R08159, EC 3.1.2.14). Catalysed by fatty acid synthase, animal type: 113788529, 113789596, FASN1, 113792212, 113794834.
Hexadecanoyl-[acp] <=> Hexadecanoic acid. Hexadecanoyl-[acp] + H2O <=> Acyl-carrier protein + Hexadecanoic acid (R01706, EC 2.3.1.85). Catalysed by fatty acid synthase, animal type: 113788529, 113789596, FASN1, 113792212, 113794834.
Hexadecanoic acid <=> Palmitoyl-CoA. Palmitoyl-CoA + H2O <=> CoA + Hexadecanoic acid (R01274, EC 3.1.2.22). Catalysed by palmitoyl-protein thioesterase: 113795664.
Palmitoyl-CoA + Retinol <=> CoA + Retinyl palmitate (R02367, EC 2.3.1.76). Catalysed by diacylglycerol O-acyltransferase 1: 113792896, 113795426, 113797359.
Retinol <=> Retinal. Retinol + NAD+ <=> Retinal + NADH + H+ (R02124, EC 1.1.1.1, 1.1.1.105). Catalysed by S-(hydroxymethyl)glutathione dehydrogenase / alcohol dehydrogenase: Fdh (113798740); all-trans-retinol dehydrogenase (NAD+): 113792533, 113796975.
Links Retinol and Retinyl ester. Acyl-CoA + Retinol <=> CoA + Retinyl ester (R02366, EC 2.3.1.76). Catalysed by diacylglycerol O-acyltransferase 1: 113792896, 113795426, 113797359.
11-cis-Retinol <=> 11-cis-Retinyl palmitate. Palmitoyl-CoA + 11-cis-Retinol <=> CoA + 11-cis-Retinyl palmitate (R08381, EC 2.3.1.76). Catalysed by diacylglycerol O-acyltransferase 1: 113792896, 113795426, 113797359.
Retinol <=> Retinal. Retinol + NADP+ <=> Retinal + NADPH + H+ (R08379, EC 1.1.1.300). Catalysed by dehydrogenase/reductase SDR family member 4: 113796911; retinol dehydrogenase 12: 113788995, 113789392, 113791515.
Acetyl-CoA <=> Malonyl-CoA. Malonyl-CoA <=> Acetyl-CoA + CO2 (R00233, EC 4.1.1.9). Catalysed by malonyl-CoA decarboxylase: 113794722.
Malonyl-CoA <=> Very-long-chain 3-oxoacyl-CoA. Very-long-chain acyl-CoA + Malonyl-CoA <=> Very-long-chain 3-oxoacyl-CoA + CO2 + CoA (R10825, EC 2.3.1.199). Catalysed by elongation of very long chain fatty acids protein 6: 113788432, 113788434, 113788448, 113788449, 113789170, 113791112, 113791115, 113791116, 113793021, 113797054, 113797230; elongation of very long chain fatty acids protein 1: 113792444; elongation of very long chain fatty acids protein 4: 113789045, 113794805, 113797236, 113798159, 113799467; elongation of very long chain fatty acids protein 7: 113791931, 113793004, 113798158.
Acetoacetyl-CoA <=> Acetoacetate. Succinyl-CoA + Acetoacetate <=> Succinate + Acetoacetyl-CoA (R00410, EC 2.8.3.5). Catalysed by 3-oxoacid CoA-transferase: SCOT (113794051).
Cholesterol <=> Cholesterol sulfate. Cholesterol + Sulfate <=> Cholesterol sulfate + H2O (R08941, EC 3.1.6.2). Catalysed by steryl-sulfatase: 113792690.
Cholesterol <=> 7-Dehydrocholesterol. Cholesterol + Oxygen + NADH + H+ <=> 7-Dehydrocholesterol + NAD+ + 2 H2O (R11007, EC 1.14.19.21). Catalysed by cholesterol 7-desaturase: nvd (113795498).
Cholesterol <=> 7-Dehydrocholesterol. Cholesterol + Oxygen + NADPH + H+ <=> 7-Dehydrocholesterol + NADP+ + 2 H2O (R11008, EC 1.14.19.21). Catalysed by cholesterol 7-desaturase: nvd.
Carnosine <=> beta-Alanyl-N(pi)-methyl-L-histidine. S-Adenosyl-L-methionine + Carnosine <=> S-Adenosyl-L-homocysteine + beta-Alanyl-N(pi)-methyl-L-histidine (R02144, EC 2.1.1.22). Catalysed by carnosine N-methyltransferase: 113790346, 113792326.
beta-Alanine <=> Carnosine. Carnosine + H2O <=> beta-Alanine + L-Histidine (R01166, EC 3.4.13.18). Catalysed by cytosolic nonspecific dipeptidase: Cndp2 (113795765), 113797587.
3-Oxopropanoate <=> beta-Alanine. beta-Alanine + 2-Oxoglutarate <=> 3-Oxopropanoate + L-Glutamate (R00908, EC 2.6.1.19). Catalysed by 4-aminobutyrate aminotransferase / (S)-3-amino-2-methylpropionate transaminase: Gabat.
Propanoyl-CoA <=> (S)-Methylmalonyl-CoA. (S)-Methylmalonyl-CoA <=> Propanoyl-CoA + CO2 (R00923, EC 4.1.1.-). Catalysed by ethylmalonyl-CoA/methylmalonyl-CoA decarboxylase: 113799364.
Propanoyl-CoA <=> 2-Methylacetoacetyl-CoA. Propanoyl-CoA + Acetyl-CoA <=> CoA + 2-Methylacetoacetyl-CoA (R00927, EC 2.3.1.16). Catalysed by acetyl-CoA acyltransferase 2: yip2; acetyl-CoA acyltransferase: Mtpbeta.
Propanoyl-CoA <=> Enzyme N6-(S-propyldihydrolipoyl)lysine. Propanoyl-CoA + Enzyme N6-(dihydrolipoyl)lysine <=> CoA + Enzyme N6-(S-propyldihydrolipoyl)lysine (R10998, EC 2.3.1.168). Catalysed by 2-oxoisovalerate dehydrogenase E2 component (dihydrolipoyl transacylase): Dbct.
L-Glutamate <=> L-Glutamine. L-Glutamine + H2O <=> L-Glutamate + Ammonia (R00256, EC 6.3.5.5). Catalysed by carbamoyl-phosphate synthase / aspartate carbamoyltransferase / dihydroorotase: r.
2-Oxoglutarate <=> L-Glutamate. 2 L-Glutamate + NAD+ <=> L-Glutamine + 2-Oxoglutarate + NADH + H+ (R00093, EC 1.4.1.14). Catalysed by glutamate synthase (NADH): 113798827.
L-Glutamate <=> (S)-1-Pyrroline-5-carboxylate. (S)-1-Pyrroline-5-carboxylate + NAD+ + 2 H2O <=> L-Glutamate + NADH + H+ (R00707, EC 1.2.1.88). Catalysed by 1-pyrroline-5-carboxylate dehydrogenase: P5CDh1.
2-Oxoglutarate <=> L-Glutamate. L-Glutamate + NAD+ + H2O <=> 2-Oxoglutarate + Ammonia + NADH + H+ (R00243, EC 1.4.1.3). Catalysed by glutamate dehydrogenase (NAD(P)+): Gdh.
Glycine + 2-Oxoglutarate <=> Glyoxylate + L-Glutamate. Glycine + H2O + Oxygen <=> Glyoxylate + Ammonia + Hydrogen peroxide (R00366, EC 1.4.3.3). Catalysed by D-amino-acid oxidase: Daao2 (113798812).

This pathway is Metabolic pathways - Dermatophagoides pteronyssinus (European house dust mite).
KEGG pathway dpte01100
